Glycerophospholipid metabolism in Turicibacter sanguinis PC909 (part 1 of 2)
Subsystem of AGORA2 Turicibacter sanguinis PC909, a genome-scale metabolic model of Turicibacter sanguinis PC909, version 2.01. It holds 156 reactions and 23 genes.

1. 14-methyl-hexa-decanoyl-ACP[acyl-carrier-protein] transferase (AIHPDCOATA), EC 2.3.1.180
   14-methyl-hexa-decanoyl-ACP + CoA <-> acyl carrier protein + fa12coa,Anteiso-C17:0 CoA Anteisoheptadecanoyl-CoA  (cytosol)
   Genes: CUW_RS02470
   MetaNetX MNXR53361

2. 2-methylbutanoyl-CoA[acyl-carrier-protein] transferase (2MBCOATA), EC 2.3.1.180
   2-methylbutanoyl-CoA(4-) + acyl carrier protein <-> 2-methylbutanoyl-ACP,2-methylbutyryl-ACP + CoA  (cytosol)
   Genes: CUW_RS02470
   MetaNetX MNXR53357

3. 12-methyl-tetra-decanoyl-ACP[acyl-carrier-protein] transferase (AIPDCOATA), EC 2.3.1.180
   12-methyl-tetra-decanoyl-ACP + CoA <-> acyl carrier protein + fa4coa,Anteiso-C15:0 CoA Anteisopentadecanoyl-CoA  (cytosol)
   Genes: CUW_RS02470
   MetaNetX MNXR53360

4. 2-methylpropionyl-CoA[acyl-carrier-protein] transferase (IBCOATA), EC 2.3.1.180
   acyl carrier protein + isobutyryl-CoA(4-) <-> 2-methylpropionyl-ACP,isobutyryl-ACP + CoA  (cytosol)
   Genes: CUW_RS02470
   MetaNetX MNXR53359

5. 14-methyl-pentadecanoyl-ACP[acyl-carrier-protein] transferase (IHDCOATA), EC 2.3.1.180
   14-methyl-pentadecanoyl-ACP + CoA <-> acyl carrier protein + fa6coa,Iso-C16:0 CoA Isohexadecanoyl-CoA  (cytosol)
   Genes: CUW_RS02470
   MetaNetX MNXR53365

6. 15-methyl-hexa-decanoyl-ACP[acyl-carrier-protein] transferase (IHPDCOATA), EC 2.3.1.180
   15-methyl-hexa-decanoyl-ACP + CoA <-> acyl carrier protein + fa11coa, Iso-C17:0 CoA Isoheptadecanoyl-CoA  (cytosol)
   Genes: CUW_RS02470
   MetaNetX MNXR53363

7. 13-methyl-tetra-decanoyl-ACP[acyl-carrier-protein] transferase (IPDCOATA), EC 2.3.1.180
   13-methyl-tetra-decanoyl-ACP + CoA <-> acyl carrier protein + fa3coa,Iso-C15:0 CoA Isopentadecanoyl-CoA  (cytosol)
   Genes: CUW_RS02470
   MetaNetX MNXR53362

8. 12-methyl-tridecanoyl-ACP[acyl-carrier-protein] transferase (ITDCOATA), EC 2.3.1.180
   12-methyl-tridecanoyl-ACP + CoA <-> acyl carrier protein + fa1coa,Iso-C14:0 CoA Isotetradecanoyl-CoA  (cytosol)
   Genes: CUW_RS02470
   MetaNetX MNXR53364

9. 3-methylbutanoyl-CoA[acyl-carrier-protein] transferase (IVCOATA), EC 2.3.1.180
   acyl carrier protein + Isovaleryl-CoA <-> 3-methylbutanoyl-ACP,isovaleryl-ACP + CoA  (cytosol)
   Genes: CUW_RS02470
   MetaNetX MNXR53358

10. hexadecanoyl-ACP[acyl-carrier-protein] transferase (PMTCOATA), EC 2.3.1.180
   CoA + Palmitoyl-ACP (n-C16:0ACP) <-> acyl carrier protein + Palmitoyl-CoA (n-C16:0CoA)  (cytosol)
   Genes: CUW_RS02470
   MetaNetX MNXR78083

11. stearyl-ACP[acyl-carrier-protein] transferase (STCOATA), EC 2.3.1.180
   CoA + Octadecanoyl-ACP (n-C18:0ACP) <-> acyl carrier protein + Stearoyl-CoA (n-C18:0CoA)  (cytosol)
   Genes: CUW_RS02470
   MetaNetX MNXR53368

12. tetradecanoyl-ACP[acyl-carrier-protein] transferase (TDCOATA), EC 2.3.1.180
   CoA + Myristoyl-ACP (n-C14:0ACP) <-> acyl carrier protein + Tetradecanoyl-CoA (n-C14:0CoA)  (cytosol)
   Genes: CUW_RS02470
   MetaNetX MNXR53366

13. myristoyl-1-acylglycerol-3-phosphate O-acyltransferase (ACOAAGPAT140), EC 2.3.1.51
   1-tetradecanoyl-sn-glycerol 3-phosphate + Tetradecanoyl-CoA (n-C14:0CoA) -> CoA + 1,2-ditetradecanoyl-sn-glycerol 3-phosphate  (cytosol)
   Genes: CUW_RS06850
   MetaNetX MNXR94333

14. CDP-diacylglycerol synthetase (n-C14:0) (DASYN140), EC 2.7.7.41
   CTP + H+ + 1,2-ditetradecanoyl-sn-glycerol 3-phosphate -> CDP-1,2-ditetradecanoylglycerol + Diphosphate  (cytosol)
   Genes: CUW_RS14495
   MetaNetX MNXR82152

15. Phosphatidylglycerol synthase (n-C14:0) (PGSA140), EC 2.7.8.5
   CDP-1,2-ditetradecanoylglycerol + Glycerol 3-phosphate -> CMP + H+ + Phosphatidylglycerophosphate (ditetradecanoyl, n-C14:0)  (cytosol)
   Genes: CUW_RS11365
   MetaNetX MNXR69693

16. stearoyl-1-acylglycerol-3-phosphate O-acyltransferase (ACOAAGPAT180), EC 2.3.1.51
   1-octadecanoyl-sn-glycerol 3-phosphate + Stearoyl-CoA (n-C18:0CoA) -> CoA + 1,2-dioctadecanoyl-sn-glycerol 3-phosphate  (cytosol)
   Genes: CUW_RS06850
   MetaNetX MNXR94334

17. CDP-diacylglycerol synthetase (n-C18:0) (DASYN180), EC 2.7.7.41
   CTP + H+ + 1,2-dioctadecanoyl-sn-glycerol 3-phosphate -> CDP-1,2-dioctadecanoylglycerol + Diphosphate  (cytosol)
   Genes: CUW_RS14495
   MetaNetX MNXR82154

18. Phosphatidylglycerol synthase (n-C18:0) (PGSA180), EC 2.7.8.5
   CDP-1,2-dioctadecanoylglycerol + Glycerol 3-phosphate -> CMP + H+ + Phosphatidylglycerophosphate (dioctadecanoyl, n-C18:0)  (cytosol)
   Genes: CUW_RS11365
   MetaNetX MNXR69698

19. phosphatidylglycerol phosphate phosphatase (n-C18:0) (PGPP180), EC 3.1.3.27
   H2O + Phosphatidylglycerophosphate (dioctadecanoyl, n-C18:0) -> Phosphatidylglycerol (dioctadecanoyl, n-C18:0) + phosphate  (cytosol)
   MetaNetX MNXR69686

20. stearoyl-cardiolipin synthase (CLPNS180), EC 2.7.8.-
   2 Phosphatidylglycerol (dioctadecanoyl, n-C18:0) <-> cardiolipin (tetraoctadecanoyl, n-C18:0) + Glycerol  (cytosol)
   Genes: CUW_RS02760 or CUW_RS11225 or CUW_RS05435 or CUW_RS12420
   MetaNetX MNXR80555

21. myristoyl-cardiolipin synthase (CLPNS140), EC 2.7.8.-
   2 Phosphatidylglycerol (ditetradecanoyl, n-C14:0) <-> cardiolipin (tetratetradecanoyl, n-C14:0) + Glycerol  (cytosol)
   Genes: CUW_RS02760 or CUW_RS11225 or CUW_RS05435 or CUW_RS12420
   MetaNetX MNXR94338

22. palmitoyl-cardiolipin synthase (CLPNS160), EC 2.7.8.-
   2 Phosphatidylglycerol (dihexadecanoyl, n-C16:0) <-> cardiolipin (tetrahexadecanoyl, n-C16:0) + Glycerol  (cytosol)
   Genes: CUW_RS11225 or CUW_RS05435 or CUW_RS02760 or CUW_RS12420
   MetaNetX MNXR80553

23. anteisopentadecanoyl-cardiolipin synthase (CLPNSAI15), EC 2.7.8.-
   2 Phosphatidylglycerol (12-methyl-tetradecanoyl, anteiso-C15) <-> cardiolipin (12-methyl-tetradecanoyl, anteiso-C15) + Glycerol  (cytosol)
   Genes: CUW_RS12420 or CUW_RS02760 or CUW_RS11225 or CUW_RS05435
   MetaNetX MNXR80560

24. anteisoheptadecanoyl-cardiolipin synthase (CLPNSAI17), EC 2.7.8.-
   2 Phosphatidylglycerol (14-methyl-hexadecanoyl, anteiso-C17) <-> cardiolipin (14-methyl-hexadecanoyl, anteiso-C17) + Glycerol  (cytosol)
   Genes: CUW_RS12420 or CUW_RS05435 or CUW_RS11225 or CUW_RS02760
   MetaNetX MNXR80557

25. isotetradecanoyl-cardiolipin synthase (CLPNSI14), EC 2.7.8.-
   2 Phosphatidylglycerol (12-methyltridecanoyl, iso-C14) <-> cardiolipin (12-methyl-tridecanoyl, iso-C14) + Glycerol  (cytosol)
   Genes: CUW_RS12420 or CUW_RS11225 or CUW_RS05435 or CUW_RS02760
   MetaNetX MNXR80558

26. isopentadecanoyl-cardiolipin synthase (CLPNSI15), EC 2.7.8.-
   2 Phosphatidylglycerol (13-methyltetradecanoyl, iso-C15) <-> cardiolipin (13-methyl-tetradecanoyl, iso-C15) + Glycerol  (cytosol)
   Genes: CUW_RS12420 or CUW_RS05435 or CUW_RS11225 or CUW_RS02760
   MetaNetX MNXR80559

27. isohexadecanoyl-cardiolipin synthase (CLPNSI16), EC 2.7.8.-
   2 Phosphatidylglycerol (14-methylpentadecanoyl, iso-C16) <-> cardiolipin (14-methyl-pentadecanoyl, iso-C16) + Glycerol  (cytosol)
   Genes: CUW_RS02760 or CUW_RS11225 or CUW_RS05435 or CUW_RS12420
   MetaNetX MNXR80561

28. isoheptadecanoyl-cardiolipin synthase (CLPNSI17), EC 2.7.8.-
   2 Phosphatidylglycerol (15-methyl-hexadecanoyl, iso-C17) <-> cardiolipin (15-methyl-hexadecanoyl, iso-C17) + Glycerol  (cytosol)
   Genes: CUW_RS02760 or CUW_RS05435 or CUW_RS11225 or CUW_RS12420
   MetaNetX MNXR80556

29. Glycerol dehydrogenase (GLYCDx), EC 1.1.1.6
   Glycerol + NAD+ -> glycerone + H+ + NADH  (cytosol)
   Genes: CUW_RS08865
   MetaNetX MNXR69172

30. Glycerol Kinase (GLYK), EC 2.7.1.30
   ATP + Glycerol -> ADP + Glycerol 3-phosphate + H+  (cytosol)
   Genes: CUW_RS06005
   Rhea 21647; KEGG R00847; MetaNetX MNXR100348

31. glycerol-3-phosphate acyltransferase (C12:0) (G3PAT120), EC 2.3.1.15
   Dodecanoyl-ACP (n-C12:0ACP) + Glycerol 3-phosphate -> 1-acyl-sn-glycerol 3-phosphate(2-) + acyl carrier protein  (cytosol)
   Genes: CUW_RS09900 and CUW_RS10910
   MetaNetX MNXR55513

32. 1-tetradecanoyl-sn-glycerol 3-phosphate O-acyltransferase (n-C12:0) (AGPAT120), EC 2.3.1.51
   1-acyl-sn-glycerol 3-phosphate(2-) + Dodecanoyl-ACP (n-C12:0ACP) -> acyl carrier protein + 1,2-didodecanoyl-sn-glycerol 3-phosphate  (cytosol)
   Genes: CUW_RS06850
   MetaNetX MNXR68311

33. CDP-diacylglycerol synthetase (n-C12:0) (DASYN120), EC 2.7.7.41
   CTP + H+ + 1,2-didodecanoyl-sn-glycerol 3-phosphate -> CDP-1,2-didodecanoylglycerol + Diphosphate  (cytosol)
   Genes: CUW_RS14495
   MetaNetX MNXR68647

34. Phosphatidylglycerol synthase (n-C12:0) (PGSA120), EC 2.7.8.5
   CDP-1,2-didodecanoylglycerol + Glycerol 3-phosphate -> CMP + H+ + Phosphatidylglycerophosphate (didodecanoyl, n-C12:0)  (cytosol)
   Genes: CUW_RS11365
   MetaNetX MNXR69692

35. Lysophospholipase L1 (2-acylglycerophosphotidate, n-C12:0) (LPLIPAL1A120), EC 3.1.1.5
   1-acyl-sn-glycerol 3-phosphate(2-) + H2O -> laurate + Glycerol 3-phosphate + H+  (cytosol)
   Genes: CUW_RS03010
   MetaNetX MNXR3269

36. glycerol-3-phosphate acyltransferase (C14:0) (G3PAT140), EC 2.3.1.15
   Glycerol 3-phosphate + Myristoyl-ACP (n-C14:0ACP) -> 1-tetradecanoyl-sn-glycerol 3-phosphate + acyl carrier protein  (cytosol)
   Genes: CUW_RS10910 and CUW_RS09900
   MetaNetX MNXR69065

37. 1-tetradecanoyl-sn-glycerol 3-phosphate O-acyltransferase (n-C14:0) (AGPAT140), EC 2.3.1.51
   1-tetradecanoyl-sn-glycerol 3-phosphate + Myristoyl-ACP (n-C14:0ACP) -> acyl carrier protein + 1,2-ditetradecanoyl-sn-glycerol 3-phosphate  (cytosol)
   Genes: CUW_RS06850
   MetaNetX MNXR81582

38. Lysophospholipase L1 (2-acylglycerophosphotidate, n-C14:0) (LPLIPAL1A140), EC 3.1.1.5
   1-tetradecanoyl-sn-glycerol 3-phosphate + H2O -> Glycerol 3-phosphate + H+ + tetradecanoate (n-C14:0)  (cytosol)
   Genes: CUW_RS03010
   MetaNetX MNXR3270

39. glycerol-3-phosphate acyltransferase (C14:1) (G3PAT141), EC 2.3.1.15
   Glycerol 3-phosphate + cis-tetradec-7-enoyl-[acyl-carrier protein] (n-C14:1) -> 1-tetradec-7-enoyl-sn-glycerol 3-phosphate + acyl carrier protein  (cytosol)
   Genes: CUW_RS09900 and CUW_RS10910
   MetaNetX MNXR69066

40. 1-tetradec-7-enoyl-sn-glycerol 3-phosphate O-acyltransferase (n-C14:1) (AGPAT141), EC 2.3.1.51
   1-tetradec-7-enoyl-sn-glycerol 3-phosphate + cis-tetradec-7-enoyl-[acyl-carrier protein] (n-C14:1) -> acyl carrier protein + 1,2-ditetradec-7-enoyl-sn-glycerol 3-phosphate  (cytosol)
   Genes: CUW_RS06850
   MetaNetX MNXR68313

41. CDP-diacylglycerol synthetase (n-C14:1) (DASYN141), EC 2.7.7.41
   CTP + H+ + 1,2-ditetradec-7-enoyl-sn-glycerol 3-phosphate -> CDP-1,2-ditetradec-7-enoylglycerol + Diphosphate  (cytosol)
   Genes: CUW_RS14495
   MetaNetX MNXR68649

42. Phosphatidylglycerol synthase (n-C14:1) (PGSA141), EC 2.7.8.5
   CDP-1,2-ditetradec-7-enoylglycerol + Glycerol 3-phosphate -> CMP + H+ + Phosphatidylglycerophosphate (ditetradec-7-enoyl, n-C14:1)  (cytosol)
   Genes: CUW_RS11365
   MetaNetX MNXR69694

43. Lysophospholipase L1 (2-acylglycerophosphotidate, n-C14:1) (LPLIPAL1A141), EC 3.1.1.5
   1-tetradec-7-enoyl-sn-glycerol 3-phosphate + H2O -> Glycerol 3-phosphate + H+ + tetradecenoate (n-C14:1)  (cytosol)
   Genes: CUW_RS03010
   MetaNetX MNXR69333

44. glycerol-3-phosphate acyltransferase (C16:0) (G3PAT160), EC 2.3.1.15
   Glycerol 3-phosphate + Palmitoyl-ACP (n-C16:0ACP) -> 1-hexadecanoyl-sn-glycerol 3-phosphate + acyl carrier protein  (cytosol)
   Genes: CUW_RS09900 and CUW_RS10910
   MetaNetX MNXR69067

45. palmitoyl-1-acylglycerol-3-phosphate O-acyltransferase (ACOAAGPAT160), EC 2.3.1.51
   1-hexadecanoyl-sn-glycerol 3-phosphate + Palmitoyl-CoA (n-C16:0CoA) -> CoA + 1,2-dihexadecanoyl-sn-glycerol 3-phosphate  (cytosol)
   Genes: CUW_RS06850
   MetaNetX MNXR94332

46. CDP-diacylglycerol synthetase (n-C16:0) (DASYN160), EC 2.7.7.41
   CTP + H+ + 1,2-dihexadecanoyl-sn-glycerol 3-phosphate -> CDP-1,2-dihexadecanoylglycerol + Diphosphate  (cytosol)
   Genes: CUW_RS14495
   MetaNetX MNXR82153

47. Phosphatidylglycerol synthase (n-C16:0) (PGSA160), EC 2.7.8.5
   CDP-1,2-dihexadecanoylglycerol + Glycerol 3-phosphate -> CMP + H+ + Phosphatidylglycerophosphate (dihexadecanoyl, n-C16:0)  (cytosol)
   Genes: CUW_RS11365
   MetaNetX MNXR69695

48. 1-hexadecanoyl-sn-glycerol 3-phosphate O-acyltransferase (n-C16:0) (AGPAT160), EC 2.3.1.51
   1-hexadecanoyl-sn-glycerol 3-phosphate + Palmitoyl-ACP (n-C16:0ACP) -> acyl carrier protein + 1,2-dihexadecanoyl-sn-glycerol 3-phosphate  (cytosol)
   Genes: CUW_RS06850
   MetaNetX MNXR81583

49. Lysophospholipase L1 (2-acylglycerophosphotidate, n-C16:0) (LPLIPAL1A160), EC 3.1.1.5
   1-hexadecanoyl-sn-glycerol 3-phosphate + H2O -> Glycerol 3-phosphate + H+ + Hexadecanoate (n-C16:0)  (cytosol)
   Genes: CUW_RS03010
   MetaNetX MNXR69334

50. glycerol-3-phosphate acyltransferase (C16:1) (G3PAT161), EC 2.3.1.15
   Glycerol 3-phosphate + cis-hexadec-9-enoyl-[acyl-carrier protein] (n-C16:1) -> 1-hexadec-9-enoyl-sn-glycerol 3-phosphate + acyl carrier protein  (cytosol)
   Genes: CUW_RS10910 and CUW_RS09900
   MetaNetX MNXR82925

51. 1-hexadec-7-enoyl-sn-glycerol 3-phosphate O-acyltransferase (n-C16:1) (AGPAT161), EC 2.3.1.51
   1-hexadec-9-enoyl-sn-glycerol 3-phosphate + cis-hexadec-9-enoyl-[acyl-carrier protein] (n-C16:1) -> acyl carrier protein + 1,2-dihexadec-9-enoyl-sn-glycerol 3-phosphate  (cytosol)
   Genes: CUW_RS06850
   MetaNetX MNXR81585

52. CDP-diacylglycerol synthetase (n-C16:1) (DASYN161), EC 2.7.7.41
   CTP + H+ + 1,2-dihexadec-9-enoyl-sn-glycerol 3-phosphate -> CDP-1,2-dihexadec-9-enoylglycerol + Diphosphate  (cytosol)
   Genes: CUW_RS14495
   MetaNetX MNXR68652

53. Phosphatidylglycerol synthase (n-C16:1) (PGSA161), EC 2.7.8.5
   CDP-1,2-dihexadec-9-enoylglycerol + Glycerol 3-phosphate -> CMP + H+ + Phosphatidylglycerophosphate (dihexadec-9-enoyl, n-C16:1)  (cytosol)
   Genes: CUW_RS11365
   MetaNetX MNXR69697

54. Lysophospholipase L1 (2-acylglycerophosphotidate, n-C16:1) (LPLIPAL1A161), EC 3.1.1.5
   1-hexadec-9-enoyl-sn-glycerol 3-phosphate + H2O -> Glycerol 3-phosphate + H+ + Hexadecenoate (n-C16:1)  (cytosol)
   Genes: CUW_RS03010
   MetaNetX MNXR80380

55. glycerol-3-phosphate acyltransferase (C18:0) (G3PAT180), EC 2.3.1.15
   Glycerol 3-phosphate + Octadecanoyl-ACP (n-C18:0ACP) -> 1-octadecanoyl-sn-glycerol 3-phosphate + acyl carrier protein  (cytosol)
   Genes: CUW_RS09900 and CUW_RS10910
   MetaNetX MNXR82926

56. 1-octadecanoyl-sn-glycerol 3-phosphate O-acyltransferase (n-C18:0) (AGPAT180), EC 2.3.1.51
   1-octadecanoyl-sn-glycerol 3-phosphate + Octadecanoyl-ACP (n-C18:0ACP) -> acyl carrier protein + 1,2-dioctadecanoyl-sn-glycerol 3-phosphate  (cytosol)
   Genes: CUW_RS06850
   MetaNetX MNXR81586

57. Lysophospholipase L1 (2-acylglycerophosphotidate, n-C18:0) (LPLIPAL1A180), EC 3.1.1.5
   1-octadecanoyl-sn-glycerol 3-phosphate + H2O -> Glycerol 3-phosphate + H+ + octadecanoate (n-C18:0)  (cytosol)
   Genes: CUW_RS03010
   MetaNetX MNXR69336

58. glycerol-3-phosphate acyltransferase (C18:1) (G3PAT181), EC 2.3.1.15
   Glycerol 3-phosphate + cis-octadec-11-enoyl-[acyl-carrier protein] (n-C18:1) -> 1-octadec-11-enoyl-sn-glycerol 3-phosphate + acyl carrier protein  (cytosol)
   Genes: CUW_RS09900 and CUW_RS10910
   MetaNetX MNXR82928

59. 1-octadec-7-enoyl-sn-glycerol 3-phosphate O-acyltransferase (n-C18:1) (AGPAT181), EC 2.3.1.51
   1-octadec-11-enoyl-sn-glycerol 3-phosphate + cis-octadec-11-enoyl-[acyl-carrier protein] (n-C18:1) -> acyl carrier protein + 1,2-dioctadec-11-enoyl-sn-glycerol 3-phosphate  (cytosol)
   Genes: CUW_RS06850
   MetaNetX MNXR81588

60. CDP-diacylglycerol synthetase (n-C18:1) (DASYN181), EC 2.7.7.41
   CTP + H+ + 1,2-dioctadec-11-enoyl-sn-glycerol 3-phosphate -> CDP-1,2-dioctadec-11-enoylglycerol + Diphosphate  (cytosol)
   Genes: CUW_RS14495
   MetaNetX MNXR68654

61. Phosphatidylglycerol synthase (n-C18:1) (PGSA181), EC 2.7.8.5
   CDP-1,2-dioctadec-11-enoylglycerol + Glycerol 3-phosphate -> CMP + H+ + Phosphatidylglycerophosphate (dioctadec-11-enoyl, n-C18:1)  (cytosol)
   Genes: CUW_RS11365
   MetaNetX MNXR69699

62. Lysophospholipase L1 (2-acylglycerophosphotidate, n-C18:1) (LPLIPAL1A181), EC 3.1.1.5
   1-octadec-11-enoyl-sn-glycerol 3-phosphate + H2O -> Glycerol 3-phosphate + H+ + octadecenoate (n-C18:1)  (cytosol)
   Genes: CUW_RS03010
   MetaNetX MNXR69337

63. anteisopentadecanoyl-glycerol-3-phosphate O-acyltransferase (G3PATAI15), EC 2.3.1.15
   fa4coa,Anteiso-C15:0 CoA Anteisopentadecanoyl-CoA + Glycerol 3-phosphate + H+ -> 1-anteisopentadecanoyl-sn-glycerol 3-phosphate (12-methyl-tetradecanoyl, anteiso-C15) + CoA  (cytosol)
   Genes: CUW_RS10910 and CUW_RS09900
   MetaNetX MNXR28666

64. anteisopentadecanoyl-1-acylglycerol-3-phosphate O-acyltransferase (ACOAAGPATAI15), EC 2.3.1.51
   1-anteisopentadecanoyl-sn-glycerol 3-phosphate (12-methyl-tetradecanoyl, anteiso-C15) + fa4coa,Anteiso-C15:0 CoA Anteisopentadecanoyl-CoA -> CoA + H+ + 1,2-dianteisopentadecanoyl-sn-glycerol 3-phosphate (12-methyl-tetradecanoyl, anteiso-C15)  (cytosol)
   Genes: CUW_RS06850
   MetaNetX MNXR28675

65. anteisopentadecanoyl-phosphatidate cytidylyltransferase (DASYNAI15), EC 2.7.7.41
   CTP + H+ + 1,2-dianteisopentadecanoyl-sn-glycerol 3-phosphate (12-methyl-tetradecanoyl, anteiso-C15) -> CDP-1,2-dianteisopentadecanoylglycerol (12-methyl-tetradecanoyl, anteiso-C15) + Diphosphate  (cytosol)
   Genes: CUW_RS14495
   MetaNetX MNXR80505

66. anteisopentadecanoyl-CDPdiacylglycerolsn-glycerol-3-phosphate 3-phosphatidyltransferase (PGSAAI15), EC 2.7.8.5
   CDP-1,2-dianteisopentadecanoylglycerol (12-methyl-tetradecanoyl, anteiso-C15) + Glycerol 3-phosphate -> CMP + H+ + Phosphatidylglycerophosphate (12-methyl-tetradecanoyl, anteiso-C15)  (cytosol)
   Genes: CUW_RS11365
   MetaNetX MNXR28720

67. anteisoheptadecanoyl-glycerol-3-phosphate O-acyltransferase (G3PATAI17), EC 2.3.1.15
   fa12coa,Anteiso-C17:0 CoA Anteisoheptadecanoyl-CoA + Glycerol 3-phosphate -> 1-anteisoheptadecanoyl-sn-glycerol 3-phosphate (14-methyl-hexadecanoyl, anteiso-C17) + CoA  (cytosol)
   Genes: CUW_RS10910 and CUW_RS09900
   MetaNetX MNXR28663

68. anteisoheptadecanoyl-1-acylglycerol-3-phosphate O-acyltransferase (ACOAAGPATAI17), EC 2.3.1.51
   1-anteisoheptadecanoyl-sn-glycerol 3-phosphate (14-methyl-hexadecanoyl, anteiso-C17) + fa12coa,Anteiso-C17:0 CoA Anteisoheptadecanoyl-CoA -> CoA + 1,2-dianteisoheptadecanoyl-sn-glycerol 3-phosphate (14-methyl-hexadecanoyl, anteiso-C17)  (cytosol)
   Genes: CUW_RS06850
   MetaNetX MNXR28671

69. anteisoheptadecanoyl-phosphatidate cytidylyltransferase (DASYNAI17), EC 2.7.7.41
   CTP + H+ + 1,2-dianteisoheptadecanoyl-sn-glycerol 3-phosphate (14-methyl-hexadecanoyl, anteiso-C17) -> CDP-1,2-dianteisoheptadecanoylglycerol (14-methyl-hexadecanoyl, anteiso-C17) + Diphosphate  (cytosol)
   Genes: CUW_RS14495
   MetaNetX MNXR80502

70. anteisoheptadecanoyl-CDPdiacylglycerolsn-glycerol-3-phosphate 3-phosphatidyltransferase (PGSAAI17), EC 2.7.8.5
   CDP-1,2-dianteisoheptadecanoylglycerol (14-methyl-hexadecanoyl, anteiso-C17) + Glycerol 3-phosphate -> CMP + H+ + Phosphatidylglycerophosphate (14-methyl-hexadecanoyl, anteiso-C17)  (cytosol)
   Genes: CUW_RS11365
   MetaNetX MNXR28717

71. anteisoheptadecanoyl-Phosphatidylglycerophosphate phosphohydrolase (PGPPAI17), EC 3.1.3.27
   H2O + Phosphatidylglycerophosphate (14-methyl-hexadecanoyl, anteiso-C17) -> Phosphatidylglycerol (14-methyl-hexadecanoyl, anteiso-C17) + phosphate  (cytosol)
   MetaNetX MNXR28723

72. anteisoheptadecanoyl-CDPdiacylglycerol-serine O-phosphatidyltransferase (PSSAAI17), EC 2.7.8.8
   CDP-1,2-dianteisoheptadecanoylglycerol (14-methyl-hexadecanoyl, anteiso-C17) + L-serine -> CMP + H+ + Phosphatidylserine (14-methyl-hexadecanoyl, anteiso-C17)  (cytosol)
   MetaNetX MNXR28684

73. anteisoheptadecanoyl-phosphatidylserine decarboxylase (PSDAI17), EC 4.1.1.65
   H+ + Phosphatidylserine (14-methyl-hexadecanoyl, anteiso-C17) -> CO2 + Phosphatidylethanolamine (14-methyl-hexadecanoyl, anteiso-C17)  (cytosol)
   MetaNetX MNXR28690

74. anteisoheptadecanoyl-phosphatidic acid phosphatase (PAAI17P), EC 3.1.3.4
   H2O + 1,2-dianteisoheptadecanoyl-sn-glycerol 3-phosphate (14-methyl-hexadecanoyl, anteiso-C17) -> 1,2-Dianteisoheptadecanoyl-sn-glycerol + phosphate  (cytosol)
   MetaNetX MNXR28696

75. anteisoheptadecanoyl-UDP-glucosyltransferase (monoglucosyl) (AIHDUDPMG)
   1,2-Dianteisoheptadecanoyl-sn-glycerol + UDPglucose <-> H+ + Monoglucosyl-1,2 dianteisoheptadecanoylglycerol + UDP  (cytosol)
   Genes: CUW_RS01590 or CUW_RS09235 or CUW_RS07485
   MetaNetX MNXR80529

76. anteisoheptadecanoyl-UDP-glucosyltransferase (diglucosyl) (AIHDUPDG)
   Monoglucosyl-1,2 dianteisoheptadecanoylglycerol + UDPglucose <-> Diglucosyl-1,2 dianteisoheptadecanoylglycerol + H+ + UDP  (cytosol)
   Genes: CUW_RS01590 or CUW_RS07485 or CUW_RS09235
   MetaNetX MNXR80520

77. anteisoheptadecanoyl-Diacylglycerol kinase (IAHDGK), EC 2.7.1.107
   1,2-Dianteisoheptadecanoyl-sn-glycerol + ATP -> ADP + H+ + 1,2-dianteisoheptadecanoyl-sn-glycerol 3-phosphate (14-methyl-hexadecanoyl, anteiso-C17)  (cytosol)
   Genes: CUW_RS10945
   MetaNetX MNXR28711

78. isotetradecanoyl-glycerol-3-phosphate O-acyltransferase (G3PATI14), EC 2.3.1.15
   Glycerol 3-phosphate + H+ + fa1coa,Iso-C14:0 CoA Isotetradecanoyl-CoA -> 1-isotetradecanoyl-sn-glycerol 3-phosphate (12-methyl-tridecanoyl, iso-C14) + CoA  (cytosol)
   Genes: CUW_RS09900 and CUW_RS10910
   MetaNetX MNXR28664